C5-Branched dibasic acid metabolism - Pasteurella multocida subsp. multocida HN06
KEGG pathway pmv00660
Organism: Pasteurella multocida subsp. multocida HN06 (Prokaryotes > Bacteria > other Gammaproteobacteria > Pasteurella)
The steps and any description are KEGG's general ones. This genome's genes are matched to them by orthology.
Class: Metabolism > Carbohydrate metabolism

Isoleucine biosynthesis, pyruvate => 2-oxobutanoate (module M00535, partly present):
1) Pyruvate => (R)-2-Methylmalate. Reaction R07399. No gene is listed for this step.
2) (R)-2-Methylmalate <=> 2-Methylmaleate. (R)-2-Methylmalate <=> 2-Methylmaleate + H2O (R03896, EC 4.2.1.35). Catalysed by 3-isopropylmalate/(R)-2-methylmalate dehydratase large subunit: leuC (PMCN06_1362); 3-isopropylmalate/(R)-2-methylmalate dehydratase small subunit: leuD (PMCN06_1363).
3) 2-Methylmaleate <=> D-erythro-3-Methylmalate. 2-Methylmaleate + H2O <=> D-erythro-3-Methylmalate (R03898, EC 4.2.1.35). Catalysed by 3-isopropylmalate/(R)-2-methylmalate dehydratase large subunit: leuC; 3-isopropylmalate/(R)-2-methylmalate dehydratase small subunit: leuD.
4) D-erythro-3-Methylmalate <=> 2-Oxobutanoate. 2-Oxobutanoate + CO2 + NADH + H+ <=> D-erythro-3-Methylmalate + NAD+ (R00994, EC 1.1.1.85). Catalysed by 3-isopropylmalate dehydrogenase: leuB (PMCN06_1361).

Further reactions:
Pyruvate => (S)-2-Acetolactate. (S)-2-Acetolactate + CO2 <=> 2 Pyruvate (R00226, EC 2.2.1.6). Catalysed by acetolactate synthase I/II/III large subunit: ilvB (PMCN06_0947), ilvB (PMCN06_1894); acetolactate synthase I/III small subunit: ilvH (PMCN06_0946); acetolactate synthase II small subunit: ilvM (PMCN06_1893).
Itaconate <=> Itaconyl-CoA. ATP + Itaconate + CoA <=> ADP + Orthophosphate + Itaconyl-CoA (R02404, EC 6.2.1.5). Catalysed by succinyl-CoA synthetase alpha subunit: sucD (PMCN06_1011); succinyl-CoA synthetase beta subunit: sucC (PMCN06_1012).
